Ubiquinone and other terpenoid-quinone biosynthesis in Escherichia coli O81 (strain ED1a)
Subsystem of Path2Models BMID000000141220, a genome-scale metabolic model of Escherichia coli O81 (strain ED1a). It holds 29 reactions and 35 genes.
The model assigns no subsystems; reactions are grouped by the KEGG pathway of their KEGG reaction, so a group may be only a fragment of its pathway. Arrows are two-way because the pipeline did not curate directions.

1. 4-(2-carboxyphenyl)-4-oxobutanoyl-CoA dehydratase (cyclizing), EC 4.1.3.36
   H2O + 1,4-dihydroxy-2-naphthoyl-CoA(4-) <=> H(+) + 4-(2'-carboxyphenyl)-4-oxobutyryl-CoA  (intracellular)
   Genes: ECED1_2730 or MetaCyc_GJCU_2761_MONOMER

2. O-Succinylbenzoate:CoA ligase (AMP-forming), EC 6.2.1.26
   diphosphate(3-) + AMP + 4-(2'-carboxyphenyl)-4-oxobutyryl-CoA <=> CoA + 2-succinatobenzoate + ATP  (intracellular)
   Genes: ECED1_2728 or MetaCyc_GJCU_2759_MONOMER

3. (1R,6R)-6-hydroxy-2-succinylcyclohexa-2,4-diene-1-carboxylate hydrolyase (2-succinylbenzoate-forming), EC 4.2.1.113
   2-succinatobenzoate + H2O <=> (1R,6R)-2-(3-carboxylatopropanoyl)-6-hydroxycyclohexa-2,4-diene-1-carboxylate  (intracellular)
   Genes: ECED1_2729 or MetaCyc_GJCU_2760_MONOMER

4. 2-succinyl-6-hydroxy-2,4-cyclohexadiene-1-carboxylate synthase, EC 4.2.99.20
   (1R,6R)-2-(3-carboxylatopropanoyl)-6-hydroxycyclohexa-2,4-diene-1-carboxylate + pyruvate <=> 2-succinyl-5-enolpyruvyl-6-hydroxy-3-cyclohexene-1-carboxylate  (intracellular)
   Genes: ECED1_2731 or MetaCyc_GJCU_2762_MONOMER

5. 2-succinyl-5-enolpyruvyl-6-hydroxy-3-cyclohexene-1-carboxylate synthase, EC 2.2.1.9
   H(+) + 2-oxoglutarate + isochorismate(2-) <=> CO(2) + 2-succinyl-5-enolpyruvyl-6-hydroxy-3-cyclohexene-1-carboxylate  (intracellular)
   Genes: ECED1_2732 or MetaCyc_GJCU_2763_MONOMER

6. 4-hydroxy-3-polyprenylbenzoate carboxy-lyase, EC 4.1.1.-
   H(+) + 4-Hydroxy-3-polyprenylbenzoate <=> CO(2) + 2-Polyprenylphenol  (intracellular)
   Genes: ECED1_2775 or ECED1_4545

7. 2-polyprenylphenol,NADPH:oxygen oxidoreductase (6-hydroxylating)
   H2O + NADP(+) + 2-Polyprenyl-6-hydroxyphenol <=> H(+) + dioxygen + 2-Polyprenylphenol + NADPH  (intracellular)
   Genes: ECED1_4539

8. R04987, EC 1.14.13.-
   3-(all-trans-octaprenyl)benzene-1,2-diol + H2O + NADP(+) <=> H(+) + 2-octaprenylphenol + dioxygen + NADPH  (intracellular)
   Genes: ECED1_4539 or MetaCyc_GJCU_4584_MONOMER

9. 3-octaprenyl-4-hydroxybenzoate carboxy-lyase, EC 4.1.1.-
   H(+) + 4-hydroxy-3-octaprenylbenzoate <=> CO(2) + 2-octaprenylphenol  (intracellular)
   Genes: ECED1_2775 or ECED1_4545 or MetaCyc_GJCU_2806_MONOMER or MetaCyc_GJCU_4590_MONOMER

10. all-trans-polyprenyl diphosphate:1,4-dihydroxy-2-naphthoate polyprenyltransferase, EC 2.5.1.74
   1,4-dihydroxy-2-naphthoate + all-trans-Octaprenyl diphosphate <=> diphosphate(3-) + CO(2) + 2-Demethylmenaquinone  (intracellular)
   Genes: ECED1_4632

11. S-adenosyl-L-methione:demethylmenaquinone methyltransferase, EC 2.1.1.163
   H(+) + S-adenosyl-L-homocysteine + Menaquinone <=> S-adenosyl-L-methionine + 2-Demethylmenaquinone  (intracellular)
   Genes: ECED1_4537

12. S-adenosyl-L-methionine:3-polyprenylcatechol 1-O-methyltransferase, EC 2.1.1.222
   H(+) + S-adenosyl-L-homocysteine + 2-Polyprenyl-6-methoxyphenol <=> S-adenosyl-L-methionine + 2-Polyprenyl-6-hydroxyphenol  (intracellular)
   Genes: ECED1_2698

13. S-adenosyl-L-methionine:3-(all-trans-octaprenyl)benzene-1,2-diol 2-O-methyltransferase, EC 2.1.1.222, 2.1.1.64
   H(+) + 2-methoxy-6-(all-trans-octaprenyl)phenol + S-adenosyl-L-homocysteine <=> S-adenosyl-L-methionine + 3-(all-trans-octaprenyl)benzene-1,2-diol  (intracellular)
   Genes: ECED1_2698 or MetaCyc_GJCU_2730_MONOMER

14. R08781, EC 2.1.1.114, 2.1.1.64
   S-adenosyl-L-homocysteine + Ubiquinone <=> S-adenosyl-L-methionine + 2-Polyprenyl-3-methyl-5-hydroxy-6-methoxy-1,4-benzoquinone  (intracellular)
   Genes: ECED1_2698

15. R08775, EC 1.14.13.-
   H2O + NADP(+) + 2-Polyprenyl-3-methyl-5-hydroxy-6-methoxy-1,4-benzoquinone <=> H(+) + dioxygen + NADPH + 2-Polyprenyl-3-methyl-6-methoxy-1,4-benzoquinone  (intracellular)
   Genes: ECED1_0653

16. R08774, EC 2.1.1.201
   S-adenosyl-L-homocysteine + 2-Polyprenyl-3-methyl-6-methoxy-1,4-benzoquinone <=> S-adenosyl-L-methionine + 2-Polyprenyl-6-methoxy-1,4-benzoquinone  (intracellular)
   Genes: ECED1_4537

17. R08773, EC 1.14.13.-
   H2O + 2-Polyprenyl-6-methoxy-1,4-benzoquinone <=> dioxygen + 2-Polyprenyl-6-methoxyphenol  (intracellular)
   Genes: ECED1_3366

18. R04989, EC 1.14.13.-
   2-methoxy-6-(all-trans-octaprenyl)phenol + dioxygen + NADPH <=> 6-methoxy-2-octaprenyl-1,4-benzoquinone + H2O + NADP(+)  (intracellular)
   Genes: ECED1_3366

19. methyltransferase, EC 2.1.1.163, 2.1.1.201
   H(+) + S-adenosyl-L-homocysteine + 2-Octaprenyl-3-methyl-6-methoxy-1,4-benzoquinone <=> S-adenosyl-L-methionine + 6-methoxy-2-octaprenyl-1,4-benzoquinone  (intracellular)
   Genes: ECED1_4537

20. R05614, EC 2.1.1.64
   H(+) + S-adenosyl-L-homocysteine + Ubiquinone-8 <=> S-adenosyl-L-methionine + 5-hydroxy-6-methoxy-3-methyl-2-octaprenyl-1,4-benzoquinone  (intracellular)
   Genes: ECED1_2698

21. 2-Octaprenyl-3-methyl-6-methoxy-1,4-benzoquinone ,NADPH2:oxygen oxidoreductase, EC 1.14.13.-
   H2O + NADP(+) + 5-hydroxy-6-methoxy-3-methyl-2-octaprenyl-1,4-benzoquinone <=> H(+) + dioxygen + NADPH + 2-Octaprenyl-3-methyl-6-methoxy-1,4-benzoquinone  (intracellular)
   Genes: ECED1_0653

22. R06859, EC 2.1.1.163
   H(+) + Phylloquinone + S-adenosyl-L-homocysteine <=> S-adenosyl-L-methionine + demethylphylloquinone  (intracellular)
   Genes: ECED1_4537

23. R06858, EC 2.5.1.-
   1,4-dihydroxy-2-naphthoate + Phytyl diphosphate <=> diphosphate(3-) + CO(2) + demethylphylloquinone  (intracellular)
   Genes: ECED1_4632

24. Polyisopentenylpyrolinate:4-hydroxybenzoate nonaprenyltransferase, EC 2.5.1.-, 2.5.1.39
   H(+) + diphosphate(3-) + 4-Hydroxy-3-polyprenylbenzoate <=> 4-hydroxybenzoate + all-trans-Polyprenyl diphosphate  (intracellular)
   Genes: ECED1_4755

25. chorismate pyruvate-lyase (4-hydroxybenzoate-forming), EC 4.1.3.40
   4-hydroxybenzoate + pyruvate <=> chorismate(2-)  (intracellular)
   Genes: ECED1_4754 or MetaCyc_GJCU_4802_MONOMER

26. chorismate hydroxymutase, EC 5.4.4.2, 5.4.99.6
   chorismate(2-) <=> isochorismate(2-)  (intracellular)
   Genes: ECED1_0590 or ECED1_2733 or ECED1_2244 or MetaCyc_GJCU_593_MONOMER or MetaCyc_GJCU_2764_MONOMER

27. all-trans-octaprenyl-diphosphate:4-hydroxybenzoate 3-octaprenyltransferase, EC 2.5.1.-, 2.5.1.39
   4-hydroxybenzoate + all-trans-Octaprenyl diphosphate <=> diphosphate(3-) + 4-hydroxy-3-octaprenylbenzoate  (intracellular)
   Genes: ECED1_4755 or MetaCyc_GJCU_4803_MONOMER

28. L-tyrosine:2-oxoglutarate aminotransferase, EC 2.6.1.1, 2.6.1.5, 2.6.1.57, 2.6.1.9
   2-oxoglutarate + L-tyrosine zwitterion <=> 3-(4-hydroxyphenyl)pyruvate + L-glutamate  (intracellular)
   Genes: ECED1_0958 or ECED1_2370 or ECED1_4768

29. 1,4-dihydroxy-2-naphthoyl-CoA hydrolase, EC 3.1.2.28
   H2O + 1,4-dihydroxy-2-naphthoyl-CoA(4-) <=> H(+) + CoA + 1,4-dihydroxy-2-naphthoate  (intracellular)
   Genes: MetaCyc_GJCU_713_MONOMER